One subsystem of Lactococcus lactis subsp. lactis Il1403 (ModelSEED/ProjectNotebooks), a genome-scale metabolic model of Lactococcus lactis subsp. lactis Il1403: 7 reactions and 7 genes.
The model file names no subsystems; reactions are grouped by the subsystem or pathway that their identifiers have in BiGG, VMH, KEGG or MetaCyc, so a group may be only a fragment of its pathway.

1. N-Acetyl-D-glucosamine-6-phosphate amidohydrolase, EC 3.5.1.25
   H2O + N-Acetyl-D-glucosamine 6-phosphate <=> D-Glucosamine phosphate + Acetate  (cytosol)
   Genes: peg_1370

2. D-Glucosamine-6-phosphate ketol-isomerase(deaminating), EC 3.5.99.6
   H2O + D-Glucosamine phosphate <=> NH3 + D-fructose-6-phosphate  (cytosol)
   Genes: peg_1615

3. D-Glucosamine 1-phosphate 1,6-phosphomutase, EC 5.4.2.10
   D-Glucosamine1-phosphate <=> D-Glucosamine phosphate  (cytosol)
   Genes: peg_433

4. Acetyl-CoA:D-glucosamine-1-phosphate N-acetyltransferase, EC 2.3.1.157
   D-Glucosamine1-phosphate + Acetyl-CoA => N-Acetyl-D-glucosamine1-phosphate + H+ + CoA  (cytosol)
   Genes: peg_1929

5. UTP:N-acetyl-alpha-D-glucosamine-1-phosphate uridylyltransferase, EC 2.7.7.23
   UTP + N-Acetyl-D-glucosamine1-phosphate <=> UDP-N-acetylglucosamine + PPi  (cytosol)
   Genes: peg_1929

6. Phosphoenolpyruvate:UDP-N-acetyl-D-glucosamine, EC 2.5.1.7
   UDP-N-acetylglucosamine + Phosphoenolpyruvate <=> UDP-N-acetylglucosamine enolpyruvate + H+ + Phosphate  (cytosol)
   Genes: peg_320 or peg_564

7. UDP-N-acetylmuramate:NADP+ oxidoreductase, EC 1.1.1.158, 1.3.1.98
   NADPH + UDP-N-acetylglucosamine enolpyruvate + H+ => NADP + UDP-MurNAc  (cytosol)
   Genes: peg_1196

Genes: peg_1615, peg_1370, peg_433, peg_1929, peg_320, peg_564, peg_1196

Subsystem: Amino sugar and nucleotide sugar metabolism